Gut microbiome atlas model msp_0825: Porphyrin and chlorophyll metabolism
Organism: Firmicutes bacterium CAG:791 (metagenomic species pangenome msp_0825)
19 reactions.
The model file names no subsystems; reactions are grouped by the subsystem or pathway that their identifiers have in BiGG, VMH, KEGG or MetaCyc, so a group may be only a fragment of its pathway.

reaction | equation | compartment | EC | gene rule | PMID
5-Aminolevulinate hydro-lyase(adding 5-aminolevulinate and | 2 5-Aminolevulinate -> 2 H2O + H+ + Porphobilinogen | cytosol | 4.2.1.24 | - | -
Porphobilinogen ammonia-lyase (polymerizing) | H2O + 4 Porphobilinogen -> 4 NH3 + Hydroxymethylbilane | cytosol | 2.5.1.61, 4.3.1.8 | - | -
Hydroxymethylbilane hydro-lyase(cyclizing) | Hydroxymethylbilane <-> H2O + UroporphyrinogenIII | cytosol | 4.2.1.75 | - | -
S-Adenosyl-L-methionine:uroporphyrin-III C-methyltransferase | 2 S-Adenosyl-L-methionine + UroporphyrinogenIII <-> 2 S-Adenosyl-homocysteine + 2 H+ + Precorrin 2 | cytosol | 2.1.1.107 | - | -
(S)-4-Amino-5-oxopentanoate 4,5-aminomutase | 5-Aminolevulinate <-> L-Glutamate1-semialdehyde | cytosol | 5.4.3.8 | - | -
L-glutamate-semialdehyde: NADP+ | NADPH + H+ + L-Glutamyl-tRNA-Glu <-> NADP + L-Glutamate1-semialdehyde + tRNA-Glu | cytosol | 1.2.1.70 | - | -
L-Glutamate:tRNA(Glu) ligase (AMP-forming) | ATP + L-Glutamate + H+ + tRNA-Glu -> PPi + AMP + L-Glutamyl-tRNA-Glu | cytosol | 6.1.1.17, 6.1.1.24 | - | -
Coproporphyrinogen:oxygen oxidoreductase(decarboxylating) | O2 + 2 H+ + CoproporphyrinogenIII -> 2 H2O + 2 CO2 + ProtoporphyrinogenIX | cytosol | 1.3.3.3 | - | -
Protoporphyrinogen-IX:oxygen oxidoreductase | 3 O2 + 2 ProtoporphyrinogenIX -> 6 H2O + 2 Protoporphyrin | cytosol | 1.3.3.4 | - | -
Protoporphyrin ferro-lyase | Protoporphyrin + Fe2+ -> Heme + 2 H+ | cytosol | 4.99.1.1 | - | -
coproporphyrinogen-III:S-adenosyl-L-methionine | 2 S-Adenosyl-L-methionine + CoproporphyrinogenIII <-> 2 CO2 + 2 L-Methionine + ProtoporphyrinogenIX + 2 5'-Deoxyadenosine | cytosol | 1.3.99.22 | - | -
alpha-ribazole 5-phosphate phosphatase | H2O + alpha-Ribazole 5'-phosphate -> Phosphate + H+ + alpha-Ribazole | cytosol | 3.1.3.73 | - | -
Adenosyl cobinamide kinase | ADP + H+ + Adenosyl cobinamide phosphate -> ATP + Adenosyl cobinamide | cytosol | 2.7.1.156 | - | -
ATP:cobinamide Cobeta-adenosyltransferase | Triphosphate + Adenosyl cobinamide -> ATP + Cobinamide | cytosol | 2.5.1.17 | - | -
Adenosyl cobinamide phosphate guanyltransferase | GTP + H+ + Adenosyl cobinamide phosphate <-> PPi + Adenosylcobinamide-GDP | cytosol | 2.7.7.62 | - | -
L-threonine-O-3-phosphate carboxy-lyase | H+ + L-Threonine phosphate -> CO2 + (R)-1-Aminopropan-2-yl phosphate | cytosol | 4.1.1.81 | - | -
rxn04413 | GDP + H+ + Adenosyl cobinamide phosphate -> GTP + Adenosyl cobinamide | cytosol | 2.7.1.156 | - | -
cob(I)alamin adenosyltransferase | ATP + Cbl <-> Calomide + Triphosphate | cytosol | 2.5.1.17 | - | -
ATP:cob(I)yrinic acid-a,c-diamide Cobeta-adenosyltransferase | Triphosphate + Adenosyl cobyrinate diamide -> ATP + Cob(I)yrinate diamide | cytosol | 2.5.1.17 | - | -